Folate biosynthesis in an organism or community that the file does not name
Subsystem of JX_bin_5_pep (JianfengLiu1/Biohydrogen_GEMs_iMeta), a genome-scale metabolic model of an organism or community that the file does not name. It holds 4 reactions and 2 genes.
The model file names no subsystems; reactions are grouped by the subsystem or pathway that their identifiers have in BiGG, VMH, KEGG or MetaCyc, so a group may be only a fragment of its pathway.

- 4-aminobenzoate-glutamate + H2O + H+ ⇌ 4-Aminobenzoate + D-Glutamate in the cytosol. DACL, encoded by JX_bin_5_GM000675.
- 2 Amino 4 hydroxy 6 hydroxymethyl 7 8 dihydropteridine + 4-Aminobenzoate → Dihydropteroate + H2O in the cytosol. Dihydropteroate synthase, encoded by JX_bin_5_GM000819.
- Dihydroneopterin → 2 Amino 4 hydroxy 6 hydroxymethyl 7 8 dihydropteridine + Glycolaldehyde in the cytosol. Dihydroneopterin aldolase, no gene assigned.
- Chorismate + Ammonium → 4-amino-4-deoxychorismate + H2O in the cytosol. PABB (EC 2.6.1.85), no gene assigned.

Genes: JX_bin_5_GM000675, JX_bin_5_GM000819